# Biosynthesis of amino acids - Actinoplanes friuliensis
KEGG pathway afs01230
Organism: Actinoplanes friuliensis (Prokaryotes > Bacteria > Actinomycetota > Actinoplanes)
The steps and any description are KEGG's general ones. This genome's genes are matched to them by orthology.
Class: Pathway map

[Valine/isoleucine biosynthesis, pyruvate => valine / 2-oxobutanoate => isoleucine (module M00019, complete in this genome)]
Step 1: Pyruvate => (S)-2-Acetolactate. (S)-2-Acetolactate + CO2 <=> 2 Pyruvate (R00226, EC 2.2.1.6). Catalysed by acetolactate synthase I/II/III large subunit: AFR_15705, AFR_36895; acetolactate synthase I/III small subunit: ilvH (AFR_36890).
Step 2: (S)-2-Acetolactate <=> 3-Hydroxy-3-methyl-2-oxobutanoic acid (R05071, EC 1.1.1.86). Catalysed by ketol-acid reductoisomerase: AFR_36885.
Step 3: 3-Hydroxy-3-methyl-2-oxobutanoic acid => (R)-2,3-Dihydroxy-3-methylbutanoate. (R)-2,3-Dihydroxy-3-methylbutanoate + NADP+ <=> 3-Hydroxy-3-methyl-2-oxobutanoic acid + NADPH + H+ (R04440, EC 1.1.1.86). Catalysed by ketol-acid reductoisomerase: AFR_36885.
Alternative to steps 2-3: (S)-2-Acetolactate => (R)-2,3-Dihydroxy-3-methylbutanoate. (R)-2,3-Dihydroxy-3-methylbutanoate + NADP+ <=> (S)-2-Acetolactate + NADPH + H+ (R04439, EC 1.1.1.86). Catalysed by ketol-acid reductoisomerase: AFR_36885.
Step 4: (R)-2,3-Dihydroxy-3-methylbutanoate => 3-Methyl-2-oxobutanoic acid. (R)-2,3-Dihydroxy-3-methylbutanoate <=> 3-Methyl-2-oxobutanoic acid + H2O (R04441, EC 4.2.1.9). Catalysed by dihydroxy-acid dehydratase: AFR_36905.
Step 5: 3-Methyl-2-oxobutanoic acid <=> L-Valine. L-Valine + 2-Oxoglutarate <=> 3-Methyl-2-oxobutanoic acid + L-Glutamate (R01214, EC 2.6.1.42). Catalysed by branched-chain amino acid aminotransferase: AFR_29675, AFR_36855.
Step 6: New starting compound: 2-Oxobutanoate => (S)-2-Aceto-2-hydroxybutanoate. Pyruvate + 2-Oxobutanoate <=> (S)-2-Aceto-2-hydroxybutanoate + CO2 (R08648, EC 2.2.1.6). Catalysed by acetolactate synthase I/II/III large subunit: AFR_15705, AFR_36895; acetolactate synthase I/III small subunit: ilvH.
Step 7: (S)-2-Aceto-2-hydroxybutanoate <=> (R)-3-Hydroxy-3-methyl-2-oxopentanoate (R05069, EC 1.1.1.86). Catalysed by ketol-acid reductoisomerase: AFR_36885.
Step 8: (R)-3-Hydroxy-3-methyl-2-oxopentanoate => (R)-2,3-Dihydroxy-3-methylpentanoate. (R)-2,3-Dihydroxy-3-methylpentanoate + NADP+ <=> (R)-3-Hydroxy-3-methyl-2-oxopentanoate + NADPH + H+ (R05068, EC 1.1.1.86). Catalysed by ketol-acid reductoisomerase: AFR_36885.
Step 9: (R)-2,3-Dihydroxy-3-methylpentanoate => (S)-3-Methyl-2-oxopentanoic acid. (R)-2,3-Dihydroxy-3-methylpentanoate <=> (S)-3-Methyl-2-oxopentanoic acid + H2O (R05070, EC 4.2.1.9). Catalysed by dihydroxy-acid dehydratase: AFR_36905.
Step 10: (S)-3-Methyl-2-oxopentanoic acid <=> L-Isoleucine. L-Isoleucine + 2-Oxoglutarate <=> (S)-3-Methyl-2-oxopentanoic acid + L-Glutamate (R02199, EC 2.6.1.42). Catalysed by branched-chain amino acid aminotransferase: AFR_29675, AFR_36855.

[Lysine biosynthesis, succinyl-DAP pathway, aspartate => lysine (module M00016, complete in this genome)]
Step 1: L-Aspartate => 4-Phospho-L-aspartate. ATP + L-Aspartate <=> ADP + 4-Phospho-L-aspartate (R00480, EC 2.7.2.4). Catalysed by aspartate kinase: AFR_41745.
Step 2: 4-Phospho-L-aspartate => L-Aspartate 4-semialdehyde. L-Aspartate 4-semialdehyde + Orthophosphate + NADP+ <=> 4-Phospho-L-aspartate + NADPH + H+ (R02291, EC 1.2.1.11). Catalysed by aspartate-semialdehyde dehydrogenase: AFR_09010, AFR_41740.
Step 3: L-Aspartate 4-semialdehyde => (2S,4S)-4-Hydroxy-2,3,4,5-tetrahydrodipicolinate. L-Aspartate 4-semialdehyde + Pyruvate <=> (2S,4S)-4-Hydroxy-2,3,4,5-tetrahydrodipicolinate + H2O (R10147, EC 4.3.3.7). Catalysed by 4-hydroxy-tetrahydrodipicolinate synthase: AFR_21635, AFR_35845.
Step 4: (2S,4S)-4-Hydroxy-2,3,4,5-tetrahydrodipicolinate => 2,3,4,5-Tetrahydrodipicolinate. 2,3,4,5-Tetrahydrodipicolinate + NAD+ + H2O <=> (2S,4S)-4-Hydroxy-2,3,4,5-tetrahydrodipicolinate + NADH + H+ (R04198, EC 1.17.1.8). Catalysed by 4-hydroxy-tetrahydrodipicolinate reductase: AFR_35895. Alternatively: 2,3,4,5-Tetrahydrodipicolinate + NADP+ + H2O <=> (2S,4S)-4-Hydroxy-2,3,4,5-tetrahydrodipicolinate + NADPH + H+ (R04199, EC 1.17.1.8). Catalysed by 4-hydroxy-tetrahydrodipicolinate reductase: AFR_35895.
Step 5: 2,3,4,5-Tetrahydrodipicolinate => N-Succinyl-2-L-amino-6-oxoheptanedioate. Succinyl-CoA + 2,3,4,5-Tetrahydrodipicolinate + H2O <=> CoA + N-Succinyl-2-L-amino-6-oxoheptanedioate (R04365, EC 2.3.1.117). Catalysed by 2,3,4,5-tetrahydropyridine-2,6-dicarboxylate N-succinyltransferase: AFR_38530.
Step 6: N-Succinyl-2-L-amino-6-oxoheptanedioate => N-Succinyl-LL-2,6-diaminoheptanedioate. N-Succinyl-LL-2,6-diaminoheptanedioate + 2-Oxoglutarate <=> N-Succinyl-2-L-amino-6-oxoheptanedioate + L-Glutamate (R04475, EC 2.6.1.17). Catalysed by acetylornithine/N-succinyldiaminopimelate aminotransferase: argD (AFR_30230); N-succinyldiaminopimelate aminotransferase: AFR_04800.
Step 7: N-Succinyl-LL-2,6-diaminoheptanedioate => LL-2,6-Diaminoheptanedioate. N-Succinyl-LL-2,6-diaminoheptanedioate + H2O <=> Succinate + LL-2,6-Diaminoheptanedioate (R02734, EC 3.5.1.18). Catalysed by succinyl-diaminopimelate desuccinylase: AFR_22230, AFR_32575, AFR_38505.
Step 8: LL-2,6-Diaminoheptanedioate <=> meso-2,6-Diaminoheptanedioate (R02735, EC 5.1.1.7). Catalysed by diaminopimelate epimerase: dapF (AFR_35550).
Step 9: meso-2,6-Diaminoheptanedioate => L-Lysine. meso-2,6-Diaminoheptanedioate <=> L-Lysine + CO2 (R00451, EC 4.1.1.20). Catalysed by diaminopimelate decarboxylase: AFR_15940, AFR_18365, AFR_37490.

[Histidine biosynthesis, PRPP => histidine (module M00026, complete in this genome)]
Step 1: 5-Phospho-alpha-D-ribose 1-diphosphate => 1-(5-Phospho-D-ribosyl)-ATP. 1-(5-Phospho-D-ribosyl)-ATP + Diphosphate <=> ATP + 5-Phospho-alpha-D-ribose 1-diphosphate (R01071, EC 2.4.2.17). Catalysed by ATP phosphoribosyltransferase: hisG (AFR_30475).
Step 2: 1-(5-Phospho-D-ribosyl)-ATP => Phosphoribosyl-AMP. 1-(5-Phospho-D-ribosyl)-ATP + H2O <=> Phosphoribosyl-AMP + Diphosphate (R04035, EC 3.6.1.31). Catalysed by phosphoribosyl-ATP pyrophosphohydrolase: hisE (AFR_30480).
Step 3: Phosphoribosyl-AMP => 5-(5-Phospho-D-ribosylaminoformimino)-1-(5-phosphoribosyl)-imidazole-4-carboxamide. Phosphoribosyl-AMP + H2O <=> 5-(5-Phospho-D-ribosylaminoformimino)-1-(5-phosphoribosyl)-imidazole-4-carboxamide (R04037, EC 3.5.4.19). Catalysed by phosphoribosyl-AMP cyclohydrolase: AFR_10285.
Step 4: 5-(5-Phospho-D-ribosylaminoformimino)-1-(5-phosphoribosyl)-imidazole-4-carboxamide <=> N-(5'-Phospho-D-1'-ribulosylformimino)-5-amino-1-(5''-phospho-D-ribosyl)-4-imidazolecarboxamide (R04640, EC 5.3.1.16). Catalysed by phosphoribosyl isomerase A: AFR_10135.
Step 5: N-(5'-Phospho-D-1'-ribulosylformimino)-5-amino-1-(5''-phospho-D-ribosyl)-4-imidazolecarboxamide => D-erythro-1-(Imidazol-4-yl)glycerol 3-phosphate. N-(5'-Phospho-D-1'-ribulosylformimino)-5-amino-1-(5''-phospho-D-ribosyl)-4-imidazolecarboxamide + L-Glutamine <=> D-erythro-1-(Imidazol-4-yl)glycerol 3-phosphate + 1-(5'-Phosphoribosyl)-5-amino-4-imidazolecarboxamide + L-Glutamate (R04558, EC 4.3.2.10). Catalysed by imidazole glycerol-phosphate synthase subunit HisF: AFR_10155; imidazole glycerol-phosphate synthase subunit HisH: hisH (AFR_10125).
Step 6: D-erythro-1-(Imidazol-4-yl)glycerol 3-phosphate => 3-(Imidazol-4-yl)-2-oxopropyl phosphate. D-erythro-1-(Imidazol-4-yl)glycerol 3-phosphate <=> 3-(Imidazol-4-yl)-2-oxopropyl phosphate + H2O (R03457, EC 4.2.1.19). Catalysed by imidazoleglycerol-phosphate dehydratase: hisB (AFR_10115).
Step 7: 3-(Imidazol-4-yl)-2-oxopropyl phosphate => L-Histidinol phosphate. L-Histidinol phosphate + 2-Oxoglutarate <=> 3-(Imidazol-4-yl)-2-oxopropyl phosphate + L-Glutamate (R03243, EC 2.6.1.9). Catalysed by histidinol-phosphate aminotransferase: AFR_07360, AFR_08260, AFR_10110, AFR_41165.
Step 8: L-Histidinol phosphate => L-Histidinol. L-Histidinol phosphate + H2O <=> L-Histidinol + Orthophosphate (R03013, EC 3.1.3.15). Catalysed by histidinol-phosphatase (PHP family): AFR_23070; histidinol-phosphatase: AFR_26270, AFR_38150.
Step 9: L-Histidinol => L-Histidinal. L-Histidinol + NAD+ <=> L-Histidinal + NADH + H+ (R03012, EC 1.1.1.23). Catalysed by histidinol dehydrogenase: hisD (AFR_10105).
Step 10: L-Histidinal => L-Histidine. L-Histidinal + H2O + NAD+ <=> L-Histidine + NADH + H+ (R01163, EC 1.1.1.23). Catalysed by histidinol dehydrogenase: hisD.

[Glycolysis, core module involving three-carbon compounds (module M00002, complete in this genome)]
Step 1: Glycerone phosphate <=> D-Glyceraldehyde 3-phosphate. D-Glyceraldehyde 3-phosphate <=> Glycerone phosphate (R01015, EC 5.3.1.1). Catalysed by triosephosphate isomerase (TIM): tpiA (AFR_10575).
Step 2: D-Glyceraldehyde 3-phosphate <=> 3-Phospho-D-glyceroyl phosphate. D-Glyceraldehyde 3-phosphate + Orthophosphate + NAD+ <=> 3-Phospho-D-glyceroyl phosphate + NADH + H+ (R01061, EC 1.2.1.12). Catalysed by glyceraldehyde 3-phosphate dehydrogenase (phosphorylating): AFR_08965, AFR_10565, AFR_34140.
Step 3: 3-Phospho-D-glyceroyl phosphate <=> 3-Phospho-D-glycerate. ATP + 3-Phospho-D-glycerate <=> ADP + 3-Phospho-D-glyceroyl phosphate (R01512, EC 2.7.2.3). Catalysed by phosphoglycerate kinase: pgk (AFR_10570).
Step 4: 3-Phospho-D-glycerate <=> 2-Phospho-D-glycerate. 2-Phospho-D-glycerate <=> 3-Phospho-D-glycerate (R01518, EC 5.4.2.11). Catalysed by 2,3-bisphosphoglycerate-dependent phosphoglycerate mutase: AFR_23065, AFR_40285.
Step 5: 2-Phospho-D-glycerate <=> Phosphoenolpyruvate. 2-Phospho-D-glycerate <=> Phosphoenolpyruvate + H2O (R00658, EC 4.2.1.11). Catalysed by enolase 1/2/3: eno (AFR_05325), AFR_22735.
Step 6: Phosphoenolpyruvate => Pyruvate. ATP + Pyruvate <=> ADP + Phosphoenolpyruvate (R00200, EC 2.7.1.40). Catalysed by pyruvate kinase: AFR_10365.

[Threonine biosynthesis, aspartate => homoserine => threonine (module M00018, complete in this genome)]
Step 1: L-Aspartate => 4-Phospho-L-aspartate. Reaction R00480 (AFR_41745), as in step 1 of module M00016.
Step 2: 4-Phospho-L-aspartate => L-Aspartate 4-semialdehyde. Reaction R02291 (AFR_09010, AFR_41740), as in step 2 of module M00016.
Step 3: L-Aspartate 4-semialdehyde => L-Homoserine. L-Homoserine + NAD+ <=> L-Aspartate 4-semialdehyde + NADH + H+ (R01773, EC 1.1.1.3). Catalysed by homoserine dehydrogenase: AFR_37485. Alternatively: L-Homoserine + NADP+ <=> L-Aspartate 4-semialdehyde + NADPH + H+ (R01775, EC 1.1.1.3). Catalysed by homoserine dehydrogenase: AFR_37485.
Step 4: L-Homoserine => O-Phospho-L-homoserine. ATP + L-Homoserine <=> ADP + O-Phospho-L-homoserine (R01771, EC 2.7.1.39). Catalysed by homoserine kinase: AFR_37455; homoserine kinase type II: AFR_22985.
Step 5: O-Phospho-L-homoserine => L-Threonine. O-Phospho-L-homoserine + H2O <=> L-Threonine + Orthophosphate (R01466, EC 4.2.3.1). Catalysed by threonine synthase: AFR_11275, AFR_18640, AFR_37480, AFR_40905.

[Ornithine biosynthesis, glutamate => ornithine (module M00028, complete in this genome)]
Step 1: L-Glutamate => N-Acetyl-L-glutamate. Acetyl-CoA + L-Glutamate <=> CoA + N-Acetyl-L-glutamate (R00259, EC 2.3.1.1). Catalysed by amino-acid N-acetyltransferase: AFR_05340; glutamate N-acetyltransferase / amino-acid N-acetyltransferase: argJ (AFR_30240); N-acetylglutamate synthase: AFR_07925, AFR_38750.
Step 2: N-Acetyl-L-glutamate => N-Acetyl-L-glutamate 5-phosphate. ATP + N-Acetyl-L-glutamate <=> ADP + N-Acetyl-L-glutamate 5-phosphate (R02649, EC 2.7.2.8). Catalysed by acetylglutamate kinase: AFR_30235.
Step 3: N-Acetyl-L-glutamate 5-phosphate => N-Acetyl-L-glutamate 5-semialdehyde. N-Acetyl-L-glutamate 5-semialdehyde + Orthophosphate + NADP+ <=> N-Acetyl-L-glutamate 5-phosphate + NADPH + H+ (R03443, EC 1.2.1.38). Catalysed by N-acetyl-gamma-glutamyl-phosphate reductase: AFR_30245.
Step 4: N-Acetyl-L-glutamate 5-semialdehyde => N-Acetylornithine. N-Acetylornithine + 2-Oxoglutarate <=> N-Acetyl-L-glutamate 5-semialdehyde + L-Glutamate (R02283, EC 2.6.1.11). Catalysed by acetylornithine/N-succinyldiaminopimelate aminotransferase: argD.
Step 5: N-Acetylornithine => L-Ornithine. N-Acetylornithine + L-Glutamate <=> L-Ornithine + N-Acetyl-L-glutamate (R02282, EC 2.3.1.35). Catalysed by glutamate N-acetyltransferase / amino-acid N-acetyltransferase: argJ.

[Pentose phosphate pathway, non-oxidative phase, fructose-6P => ribose-5P (module M00007, complete in this genome)]
Step 1: D-Fructose 6-phosphate + D-Glyceraldehyde 3-phosphate <=> D-Erythrose 4-phosphate + D-Xylulose 5-phosphate (R01067, EC 2.2.1.1). Catalysed by transketolase: AFR_10640, AFR_42335, AFR_42340.
Step 2: D-Erythrose 4-phosphate + D-Fructose 6-phosphate <=> Sedoheptulose 7-phosphate + D-Glyceraldehyde 3-phosphate. Sedoheptulose 7-phosphate + D-Glyceraldehyde 3-phosphate <=> D-Erythrose 4-phosphate + D-Fructose 6-phosphate (R08575, EC 2.2.1.2). Catalysed by transaldolase: AFR_10635.
Step 3: Sedoheptulose 7-phosphate + D-Glyceraldehyde 3-phosphate <=> D-Ribose 5-phosphate + D-Xylulose 5-phosphate (R01641, EC 2.2.1.1). Catalysed by transketolase: AFR_10640, AFR_42335, AFR_42340.
Step 4: D-Xylulose 5-phosphate <=> D-Ribulose 5-phosphate. D-Ribulose 5-phosphate <=> D-Xylulose 5-phosphate (R01529, EC 5.1.3.1). Catalysed by ribulose-phosphate 3-epimerase: AFR_30530.
Step 5: D-Ribulose 5-phosphate <=> D-Ribose 5-phosphate. D-Ribose 5-phosphate <=> D-Ribulose 5-phosphate (R01056, EC 5.3.1.6). Catalysed by ribose 5-phosphate isomerase B: AFR_07490.

[Citrate cycle, first carbon oxidation, oxaloacetate => 2-oxoglutarate (module M00010, complete in this genome)]
Step 1: Oxaloacetate + Acetyl-CoA => Citrate. Citrate + CoA <=> Acetyl-CoA + H2O + Oxaloacetate (R00351, EC 2.3.3.1). Catalysed by citrate synthase: AFR_02200, AFR_03870, AFR_16665, AFR_16670, AFR_26960.
Step 2: Citrate => Isocitrate. Citrate <=> cis-Aconitate + H2O (R01325, EC 4.2.1.3). Catalysed by aconitate hydratase A / 2-methylisocitrate dehydratase: AFR_10930. Then: Isocitrate <=> cis-Aconitate + H2O (R01900, EC 4.2.1.3). Catalysed by aconitate hydratase A / 2-methylisocitrate dehydratase: AFR_10930. Alternatively: Citrate <=> Isocitrate (R01324, EC 4.2.1.3). Catalysed by aconitate hydratase A / 2-methylisocitrate dehydratase: AFR_10930.
Step 3: Isocitrate => 2-Oxoglutarate. Isocitrate + NADP+ <=> Oxalosuccinate + NADPH + H+ (R01899, EC 1.1.1.42). Catalysed by isocitrate dehydrogenase: AFR_05140. Then: Oxalosuccinate <=> 2-Oxoglutarate + CO2 (R00268, EC 1.1.1.42). Catalysed by isocitrate dehydrogenase: AFR_05140. Alternatively: Isocitrate + NADP+ <=> 2-Oxoglutarate + CO2 + NADPH + H+ (R00267, EC 1.1.1.42). Catalysed by isocitrate dehydrogenase: AFR_05140.

[Proline biosynthesis, glutamate => proline (module M00015, complete in this genome)]
Step 1: L-Glutamate => L-Glutamyl 5-phosphate. ATP + L-Glutamate <=> ADP + L-Glutamyl 5-phosphate (R00239, EC 2.7.2.11). Catalysed by glutamate 5-kinase: AFR_04160.
Step 2: L-Glutamyl 5-phosphate => L-Glutamate 5-semialdehyde. L-Glutamate 5-semialdehyde + Orthophosphate + NADP+ <=> L-Glutamyl 5-phosphate + NADPH + H+ (R03313, EC 1.2.1.41). Catalysed by glutamate-5-semialdehyde dehydrogenase: proA (AFR_04155).
Step 3: L-Glutamate 5-semialdehyde => (S)-1-Pyrroline-5-carboxylate. L-Glutamate 5-semialdehyde <=> (S)-1-Pyrroline-5-carboxylate + H2O (R03314). Non-enzymatic.
Step 4: (S)-1-Pyrroline-5-carboxylate => L-Proline. L-Proline + NADP+ <=> (S)-1-Pyrroline-5-carboxylate + NADPH + H+ (R01251, EC 1.5.1.2). Catalysed by pyrroline-5-carboxylate reductase: AFR_09630.

[Arginine biosynthesis, ornithine => arginine (module M00844, complete in this genome)]
Step 1: Carbamoyl phosphate + L-Ornithine => L-Citrulline. Carbamoyl phosphate + L-Ornithine <=> Orthophosphate + L-Citrulline (R01398, EC 2.1.3.3). Catalysed by ornithine carbamoyltransferase: AFR_30225.
Step 2: L-Citrulline + L-Aspartate => N-(L-Arginino)succinate. ATP + L-Citrulline + L-Aspartate <=> AMP + Diphosphate + N-(L-Arginino)succinate (R01954, EC 6.3.4.5). Catalysed by argininosuccinate synthase: AFR_30210.
Step 3: N-(L-Arginino)succinate => L-Arginine + Fumarate. N-(L-Arginino)succinate <=> Fumarate + L-Arginine (R01086, EC 4.3.2.1). Catalysed by argininosuccinate lyase: AFR_18480, AFR_30205.

[Cysteine biosynthesis, homocysteine + serine => cysteine (module M00338, complete in this genome)]
Step 1: L-Serine + L-Homocysteine => L-Cystathionine. L-Serine + L-Homocysteine <=> L-Cystathionine + H2O (R01290, EC 4.2.1.22). Catalysed by cystathionine beta-synthase: AFR_05430.
Step 2: L-Cystathionine => L-Cysteine. L-Cystathionine + H2O <=> L-Cysteine + Ammonia + 2-Oxobutanoate (R01001, EC 4.4.1.1). Catalysed by cystathionine gamma-lyase: AFR_36645.

[Methionine biosynthesis, aspartate => homoserine => methionine (module M00017, partly present)]
Step 1: L-Aspartate => 4-Phospho-L-aspartate. Reaction R00480 (AFR_41745), as in step 1 of module M00016.
Step 2: 4-Phospho-L-aspartate => L-Aspartate 4-semialdehyde. Reaction R02291 (AFR_09010, AFR_41740), as in step 2 of module M00016.
Step 3: L-Aspartate 4-semialdehyde => L-Homoserine. Reaction R01773 (AFR_37485), as in step 3 of module M00018. Alternatively: Reaction R01775 (AFR_37485), as in step 3 of module M00018.
Step 4: L-Homoserine => O-Succinyl-L-homoserine. Reaction R01777. No gene is listed for this step.
Step 5: O-Succinyl-L-homoserine => L-Cystathionine. O-Succinyl-L-homoserine + L-Cysteine <=> L-Cystathionine + Succinate (R03260, EC 2.5.1.48). Catalysed by cystathionine gamma-synthase: AFR_05505.
Step 6: From the product of step 3: L-Homoserine => O-Phospho-L-homoserine. Reaction R01771 (AFR_37455, AFR_22985), as in step 4 of module M00018.
Step 7: O-Phospho-L-homoserine => L-Cystathionine. Reaction R13363. No gene is listed for this step.
Step 8: L-Cystathionine => L-Homocysteine. L-Cystathionine + H2O <=> L-Homocysteine + Ammonia + Pyruvate (R01286, EC 4.4.1.13). Catalysed by cysteine-S-conjugate beta-lyase: AFR_11150.
Step 9: L-Homocysteine => L-Methionine. 5-Methyltetrahydrofolate + L-Homocysteine <=> Tetrahydrofolate + L-Methionine (R00946, EC 2.1.1.13). Catalysed by 5-methyltetrahydrofolate--homocysteine methyltransferase: metH (AFR_26565).

[Shikimate pathway, phosphoenolpyruvate + erythrose-4P => chorismate (module M00022, partly present)]
Step 1: Phosphoenolpyruvate + D-Erythrose 4-phosphate => 2-Dehydro-3-deoxy-D-arabino-heptonate 7-phosphate. Phosphoenolpyruvate + D-Erythrose 4-phosphate + H2O <=> 2-Dehydro-3-deoxy-D-arabino-heptonate 7-phosphate + Orthophosphate (R01826, EC 2.5.1.54). Catalysed by 3-deoxy-7-phosphoheptulonate synthase: AFR_03930, AFR_09650.
Step 2: 2-Dehydro-3-deoxy-D-arabino-heptonate 7-phosphate => 3-Dehydroquinate. 2-Dehydro-3-deoxy-D-arabino-heptonate 7-phosphate <=> 3-Dehydroquinate + Orthophosphate (R03083, EC 4.2.3.4). Catalysed by 3-dehydroquinate synthase: aroB (AFR_30660).
Step 3: 3-Dehydroquinate => 3-Dehydroshikimate. 3-Dehydroquinate <=> 3-Dehydroshikimate + H2O (R03084, EC 4.2.1.10). Catalysed by 3-dehydroquinate dehydratase II: AFR_30655.
Step 4: 3-Dehydroshikimate => Shikimate. Reaction R02413. No gene is listed for this step.
Step 5: Shikimate => Shikimate 3-phosphate. ATP + Shikimate <=> ADP + Shikimate 3-phosphate (R02412, EC 2.7.1.71). Catalysed by shikimate kinase: aroK (AFR_30680).
Step 6: Shikimate 3-phosphate => 5-O-(1-Carboxyvinyl)-3-phosphoshikimate. Phosphoenolpyruvate + Shikimate 3-phosphate <=> Orthophosphate + 5-O-(1-Carboxyvinyl)-3-phosphoshikimate (R03460, EC 2.5.1.19). Catalysed by 3-phosphoshikimate 1-carboxyvinyltransferase: AFR_09940, AFR_38140.
Step 7: 5-O-(1-Carboxyvinyl)-3-phosphoshikimate => Chorismate. 5-O-(1-Carboxyvinyl)-3-phosphoshikimate <=> Chorismate + Orthophosphate (R01714, EC 4.2.3.5). Catalysed by chorismate synthase: AFR_30685.

[Tryptophan biosynthesis, chorismate => tryptophan (module M00023, partly present)]
Step 1: Chorismate => Anthranilate. Chorismate + Ammonia <=> Anthranilate + Pyruvate + H2O (R00985, EC 4.1.3.27). Catalysed by anthranilate synthase component I: AFR_10290. Alternatively: Chorismate + L-Glutamine <=> Anthranilate + Pyruvate + L-Glutamate (R00986, EC 4.1.3.27). Catalysed by anthranilate synthase component I: AFR_10290.
Step 2: Anthranilate => N-(5-Phospho-D-ribosyl)anthranilate. N-(5-Phospho-D-ribosyl)anthranilate + Diphosphate <=> Anthranilate + 5-Phospho-alpha-D-ribose 1-diphosphate (R01073, EC 2.4.2.18). Catalysed by anthranilate phosphoribosyltransferase: trpD (AFR_09405).
Step 3: N-(5-Phospho-D-ribosyl)anthranilate <=> 1-(2-Carboxyphenylamino)-1-deoxy-D-ribulose 5-phosphate (R03509, EC 5.3.1.24). Catalysed by phosphoribosyl isomerase A: AFR_10135.
Step 4: 1-(2-Carboxyphenylamino)-1-deoxy-D-ribulose 5-phosphate => Indoleglycerol phosphate. 1-(2-Carboxyphenylamino)-1-deoxy-D-ribulose 5-phosphate <=> Indoleglycerol phosphate + CO2 + H2O (R03508, EC 4.1.1.48). Catalysed by indole-3-glycerol phosphate synthase: AFR_10305.
Step 5: Indoleglycerol phosphate => L-Tryptophan. L-Serine + Indoleglycerol phosphate <=> L-Tryptophan + D-Glyceraldehyde 3-phosphate + H2O (R02722, EC 4.2.1.20). Catalysed by tryptophan synthase alpha chain: trpA (AFR_10315), AFR_20255; tryptophan synthase beta chain: AFR_10310, AFR_20260; tryptophan synthase beta chain: AFR_16135.

[Phenylalanine biosynthesis, chorismate => phenylpyruvate => phenylalanine (module M00024, partly present)]
Step 1: Chorismate <=> Prephenate (R01715, EC 5.4.99.5). Catalysed by chorismate mutase: AFR_05060, AFR_12930.
Step 2: Prephenate => Phenylpyruvate. Prephenate <=> Phenylpyruvate + H2O + CO2 (R01373, EC 4.2.1.51). Catalysed by prephenate dehydratase: AFR_42565.
Step 3: Phenylpyruvate => L-Phenylalanine. L-Phenylalanine + 2-Oxoglutarate <=> Phenylpyruvate + L-Glutamate (R00694, EC 2.6.1.9). Catalysed by histidinol-phosphate aminotransferase: AFR_07360, AFR_08260, AFR_10110, AFR_41165.

[Tyrosine biosynthesis, chorismate => HPP => tyrosine (module M00025, partly present)]
Step 1: Chorismate => Prephenate. Reaction R01715 (AFR_05060, AFR_12930), as in step 1 of module M00024.
Step 2: Prephenate => 3-(4-Hydroxyphenyl)pyruvate. Prephenate + NAD+ <=> 3-(4-Hydroxyphenyl)pyruvate + CO2 + NADH + H+ (R01728, EC 1.3.1.12). Catalysed by prephenate dehydrogenase: AFR_41915.
Step 3: 3-(4-Hydroxyphenyl)pyruvate => L-Tyrosine. L-Tyrosine + 2-Oxoglutarate <=> 3-(4-Hydroxyphenyl)pyruvate + L-Glutamate (R00734, EC 2.6.1.9). Catalysed by histidinol-phosphate aminotransferase: AFR_07360, AFR_08260, AFR_10110, AFR_41165.

[Isoleucine biosynthesis, pyruvate => 2-oxobutanoate (module M00535, partly present)]
Step 1: Pyruvate => (R)-2-Methylmalate. Reaction R07399. No gene is listed for this step.
Step 2: (R)-2-Methylmalate => 2-Methylmaleate. (R)-2-Methylmalate <=> 2-Methylmaleate + H2O (R03896, EC 4.2.1.35). Catalysed by 3-isopropylmalate/(R)-2-methylmalate dehydratase large subunit: AFR_36695; 3-isopropylmalate/(R)-2-methylmalate dehydratase small subunit: AFR_36690.
Step 3: 2-Methylmaleate => D-erythro-3-Methylmalate. 2-Methylmaleate + H2O <=> D-erythro-3-Methylmalate (R03898, EC 4.2.1.35). Catalysed by 3-isopropylmalate/(R)-2-methylmalate dehydratase large subunit: AFR_36695; 3-isopropylmalate/(R)-2-methylmalate dehydratase small subunit: AFR_36690.
Step 4: D-erythro-3-Methylmalate => 2-Oxobutanoate. 2-Oxobutanoate + CO2 + NADH + H+ <=> D-erythro-3-Methylmalate + NAD+ (R00994, EC 1.1.1.85). Catalysed by 3-isopropylmalate dehydrogenase: AFR_36860.

[Serine biosynthesis, glycerate-3P => serine (module M00020, partly present)]
Step 1: 3-Phospho-D-glycerate <=> 3-Phosphonooxypyruvate. 3-Phospho-D-glycerate + NAD+ <=> 3-Phosphonooxypyruvate + NADH + H+ (R01513, EC 1.1.1.95). Catalysed by D-3-phosphoglycerate dehydrogenase / 2-oxoglutarate reductase: AFR_07165, AFR_36870.
Step 2: 3-Phosphonooxypyruvate <=> O-Phospho-L-serine. O-Phospho-L-serine + 2-Oxoglutarate <=> 3-Phosphonooxypyruvate + L-Glutamate (R04173, EC 2.6.1.52). Catalysed by phosphoserine aminotransferase: AFR_02195.
Step 3: O-Phospho-L-serine => L-Serine. Reaction R00582. No gene is listed for this step.

[Formaldehyde assimilation, ribulose monophosphate pathway (module M00345, partly present)]
Step 1: D-Ribulose 5-phosphate + Formaldehyde <=> D-arabino-Hex-3-ulose 6-phosphate. Reaction R05338. No gene is listed for this step.
Step 2: D-arabino-Hex-3-ulose 6-phosphate <=> D-Fructose 6-phosphate. Reaction R05339. No gene is listed for this step.
Step 3: D-Fructose 6-phosphate <=> D-Fructose 1,6-bisphosphate. ATP + D-Fructose 6-phosphate <=> ADP + D-Fructose 1,6-bisphosphate (R00756, EC 2.7.1.11). Catalysed by 6-phosphofructokinase 1: AFR_30340; ATP-dependent phosphofructokinase / diphosphate-dependent phosphofructokinase: AFR_09625.
Step 4: D-Fructose 1,6-bisphosphate <=> D-Glyceraldehyde 3-phosphate. D-Fructose 1,6-bisphosphate <=> Glycerone phosphate + D-Glyceraldehyde 3-phosphate (R01068, EC 4.1.2.13). Catalysed by fructose-bisphosphate aldolase, class II: AFR_00630, AFR_22490, AFR_23220; fructose-bisphosphate aldolase, class I: AFR_33860.

[Further reactions]
L-Threonine => 2-Oxobutanoate. L-Threonine <=> 2-Oxobutanoate + Ammonia (R00996, EC 4.3.1.19). Catalysed by threonine dehydratase: AFR_02145, AFR_05515, AFR_08970, AFR_35565.
L-Methionine => S-Adenosyl-L-methionine. Orthophosphate + Diphosphate + S-Adenosyl-L-methionine <=> ATP + L-Methionine + H2O (R00177, EC 2.5.1.6). Catalysed by S-adenosylmethionine synthetase: AFR_30575.
S-Adenosyl-L-homocysteine => S-Ribosyl-L-homocysteine. S-Adenosyl-L-homocysteine + H2O <=> S-Ribosyl-L-homocysteine + Adenine (R00194, EC 3.2.2.9). Catalysed by adenosylhomocysteine nucleosidase: AFR_25450.
L-Arginine => L-Ornithine + Urea. L-Arginine + H2O <=> L-Ornithine + Urea (R00551, EC 3.5.3.1). Catalysed by arginase: AFR_15810.
L-Arogenate => L-Phenylalanine. L-Arogenate <=> L-Phenylalanine + H2O + CO2 (R00691, EC 4.2.1.51). Catalysed by prephenate dehydratase: AFR_42565.
O-Acetyl-L-serine + Hydrogen sulfide => L-Cysteine. O-Acetyl-L-serine + Hydrogen sulfide <=> L-Cysteine + Acetate (R00897, EC 2.5.1.47). Catalysed by cysteine synthase: AFR_01435.
D-Ribose 5-phosphate => 5-Phospho-alpha-D-ribose 1-diphosphate. ATP + D-Ribose 5-phosphate <=> AMP + 5-Phospho-alpha-D-ribose 1-diphosphate (R01049, EC 2.7.6.1). Catalysed by ribose-phosphate pyrophosphokinase: AFR_32485, AFR_39720.
3-Methyl-2-oxobutanoic acid => alpha-Isopropylmalate. alpha-Isopropylmalate + CoA <=> Acetyl-CoA + 3-Methyl-2-oxobutanoic acid + H2O (R01213, EC 2.3.3.13). Catalysed by 2-isopropylmalate synthase: AFR_36835, AFR_41755.
alpha-Isopropylmalate => (2R,3S)-3-Isopropylmalate. (2R,3S)-3-Isopropylmalate <=> alpha-Isopropylmalate (R10170, EC 4.2.1.33). Catalysed by 3-isopropylmalate/(R)-2-methylmalate dehydratase large subunit: AFR_36695; 3-isopropylmalate/(R)-2-methylmalate dehydratase small subunit: AFR_36690.
(2R,3S)-3-Isopropylmalate => 4-Methyl-2-oxopentanoate. (2R,3S)-3-Isopropylmalate + NAD+ <=> 4-Methyl-2-oxopentanoate + CO2 + NADH + H+ (R10052, EC 1.1.1.85). Catalysed by 3-isopropylmalate dehydrogenase: AFR_36860.
L-Aspartate => L-Asparagine. ATP + L-Aspartate + L-Glutamine + H2O <=> AMP + Diphosphate + L-Asparagine + L-Glutamate (R00578, EC 6.3.5.4). Catalysed by asparagine synthase (glutamine-hydrolysing): AFR_21150, AFR_33190.
L-Glutamate => L-Glutamine. ATP + L-Glutamate + Ammonia <=> ADP + Orthophosphate + L-Glutamine (R00253, EC 6.3.1.2). Catalysed by glutamine synthetase: AFR_09045, AFR_09115, AFR_10915, AFR_36055.
L-Glutamine => L-Glutamate. 2 L-Glutamate + NADP+ <=> L-Glutamine + 2-Oxoglutarate + NADPH + H+ (R00114, EC 1.4.1.13). Catalysed by glutamate synthase (NADPH) large chain: AFR_10335; glutamate synthase (NADPH) small chain: AFR_10340.
L-Threonine <=> Glycine. L-Threonine <=> Glycine + Acetaldehyde (R00751, EC 4.1.2.48). Catalysed by threonine aldolase: AFR_09655.
Glycine <=> L-Serine. 5,10-Methylenetetrahydrofolate + Glycine + H2O <=> Tetrahydrofolate + L-Serine (R00945, EC 2.1.2.1). Catalysed by glycine hydroxymethyltransferase: AFR_03190, AFR_37380.
L-Serine => Pyruvate. L-Serine <=> Pyruvate + Ammonia (R00220, EC 4.3.1.19). Catalysed by threonine dehydratase: AFR_02145, AFR_05515, AFR_08970, AFR_35565.
2-Oxoglutarate <=> L-Glutamate. L-Alanine + 2-Oxoglutarate <=> Pyruvate + L-Glutamate (R00258, EC 2.6.1.2). Catalysed by alanine-synthesizing transaminase: AFR_11550.
(S)-1-Pyrroline-5-carboxylate => L-Proline. L-Proline + NAD+ <=> (S)-1-Pyrroline-5-carboxylate + NADH + H+ (R01248, EC 1.5.1.2). Catalysed by pyrroline-5-carboxylate reductase: AFR_09630.
O-Phospho-L-serine => L-Cysteine. O-Phospho-L-serine + Hydrogen sulfide <=> L-Cysteine + Orthophosphate (R07274, EC 2.5.1.47). Catalysed by cysteine synthase: AFR_01435.
L-Histidinol => L-Histidine. L-Histidinol + 2 NAD+ + H2O <=> L-Histidine + 2 NADH + 2 H+ (R01158, EC 1.1.1.23). Catalysed by histidinol dehydrogenase: hisD.
L-Leucine <=> 4-Methyl-2-oxopentanoate. L-Leucine + 2-Oxoglutarate <=> 4-Methyl-2-oxopentanoate + L-Glutamate (R01090, EC 2.6.1.42). Catalysed by branched-chain amino acid aminotransferase: AFR_29675, AFR_36855.

[Modules complete in this genome]
Valine/isoleucine biosynthesis, pyruvate => valine / 2-oxobutanoate => isoleucine (M00019)
Histidine biosynthesis, PRPP => histidine (M00026)
Ornithine biosynthesis, glutamate => ornithine (M00028)
Cysteine biosynthesis, homocysteine + serine => cysteine (M00338)
Citrate cycle, first carbon oxidation, oxaloacetate => 2-oxoglutarate (M00010)
Glycolysis, core module involving three-carbon compounds (M00002)
PRPP biosynthesis, ribose-5P => PRPP (M00005)
Pentose phosphate pathway, non-oxidative phase, fructose-6P => ribose-5P (M00007)
Proline biosynthesis, glutamate => proline (M00015)
Lysine biosynthesis, succinyl-DAP pathway, aspartate => lysine (M00016)
Threonine biosynthesis, aspartate => homoserine => threonine (M00018)
Isoleucine biosynthesis, threonine => 2-oxobutanoate => isoleucine (M00570)
Leucine biosynthesis, 2-oxoisovalerate => 2-oxoisocaproate (M00432)
Arginine biosynthesis, ornithine => arginine (M00844)
